Novobiocin biosynthesis in Yersinia enterocolitica subsp. palearctica serotype O:3 (strain DSM 13030 / CIP 106945 / Y11)
Subsystem of Path2Models BMID000000142626, a genome-scale metabolic model of Yersinia enterocolitica subsp. palearctica serotype O:3 (strain DSM 13030 / CIP 106945 / Y11). It holds 2 reactions and 4 genes.
The model assigns no subsystems; reactions are grouped by the KEGG pathway of their KEGG reaction, so a group may be only a fragment of its pathway. Arrows are two-way because the pipeline did not curate directions.

1. L-tyrosine:2-oxoglutarate aminotransferase, EC 2.6.1.1, 2.6.1.5, 2.6.1.57, 2.6.1.9
   2-oxoglutarate + L-tyrosine zwitterion ⇌ 3-(4-hydroxyphenyl)pyruvate + L-glutamate  (intracellular)
   Genes: hisC [Y11_16541] or Y11_RS10600 [Y11_22481] or Y11_RS12970 [Y11_27521]
   KEGG R00734

2. Prephenate:NAD+ oxidoreductase(decarboxylating), EC 1.3.1.12, 1.3.1.43, 1.3.1.52
   prephenate + NAD(+) ⇌ NADH(2-) + CO(2) + 3-(4-hydroxyphenyl)pyruvate  (intracellular)
   Genes: tyrA [Y11_21991]
   KEGG R01728

Genes: hisC, Y11_RS10600, Y11_RS12970, tyrA